jasmonic acid biosynthesis in an organism or community that the file does not name
Subsystem of B_producta (DriesClose/Validation-PaRMMoSaHN), a genome-scale metabolic model of an organism or community that the file does not name. It holds 20 reactions and 5 genes.

reaction | equation | compartment | EC | gene rule | PMID
Succinyl-CoA:acetyl-CoA C-acyltransferase | CoA + 3-Oxoadipyl-CoA → Acetyl-CoA + Succinyl-CoA | cytosol | 2.3.1.9, 2.3.1.16 | OCPOBL_18985 | -
acetyl-CoA:propanoyl-CoA 2-C-acetyltransferase | Acetyl-CoA + Propionyl-CoA ⇌ CoA + 2-Methylacetoacetyl-CoA | cytosol | 2.3.1.9, 2.3.1.16 | OCPOBL_18985 | -
butanoyl-CoA:acetyl-CoA C-butanoyltransferase | Acetyl-CoA + Butyryl-CoA ⇌ CoA + 3-Oxohexanoyl-CoA | cytosol | 2.3.1.9, 2.3.1.16 | OCPOBL_18985 | -
Octanoyl-CoA:acetyl-CoA C-acyltransferase | Acetyl-CoA + Octanoyl-CoA ⇌ CoA + 3-Oxodecanoyl-CoA | cytosol | 2.3.1.9, 2.3.1.16 | OCPOBL_18985 | -
myristoyl-CoA:acetylCoA C-myristoyltransferase | Acetyl-CoA + Myristoyl-CoA ⇌ CoA + 3-Oxopalmitoyl-CoA | cytosol | 2.3.1.9, 2.3.1.16 | OCPOBL_18985 | -
Decanoyl-CoA:acetyl-CoA C-acyltransferase | Acetyl-CoA + Decanoyl-CoA ⇌ CoA + 3-Oxododecanoyl-CoA | cytosol | 2.3.1.9, 2.3.1.16 | OCPOBL_18985 | -
Hexanoyl-CoA:acetyl-CoA C-acyltransferase | Acetyl-CoA + Hexanoyl-CoA ⇌ CoA + 3-Oxooctanoyl-CoA | cytosol | 2.3.1.9, 2.3.1.16 | OCPOBL_18985 | -
rxn03796 | CoA + Benzoyl acetyl-CoA ⇌ H+ + Acetyl-CoA + Benzoyl-CoA | cytosol | 2.3.1.9, 2.3.1.16 | OCPOBL_18985 | -
Acyl-CoA:acetyl-CoA C-acyltransferase | Acetyl-CoA + Acyl-CoA ⇌ CoA + 3-Oxoacyl-CoA | cytosol | 2.3.1.9, 2.3.1.16 | OCPOBL_18985 | -
Lauroyl-CoA:acetyl-CoA C-acyltransferase | Acetyl-CoA + Lauroyl-CoA ⇌ CoA + 3-Oxotetradecanoyl-CoA | cytosol | 2.3.1.9, 2.3.1.16 | OCPOBL_18985 | -
rxn07681 | Acetyl-CoA + OPC6-CoA ⇌ CoA + 3-Oxo-OPC8-CoA | cytosol | 2.3.1.9, 2.3.1.16 | OCPOBL_18985 | -
rxn07685 | Acetyl-CoA + OPC4-CoA ⇌ CoA + 3-Oxo-OPC6-CoA | cytosol | 2.3.1.9, 2.3.1.16 | OCPOBL_18985 | -
rxn07689 | Acetyl-CoA + (+)-7-Isojasmonic acid CoA ⇌ CoA + 3-Oxo-OPC4-CoA | cytosol | 2.3.1.9, 2.3.1.16 | OCPOBL_18985 | -
rxn07727 | Acetyl-CoA + (4Z,7Z,10Z,13Z,16Z,19Z)-Docosahexaenoyl-CoA ⇌ CoA + (6Z,9Z,12Z,15Z,18Z,21Z)-3-Oxotetracosahexa-6,9,12,15,18,21-enoyl-CoA | cytosol | 2.3.1.9, 2.3.1.16 | OCPOBL_18985 | -
rxn07743 | Acetyl-CoA + (4Z,7Z,10Z,13Z,16Z)-Docosapentaenoyl-CoA ⇌ CoA + (6Z,9Z,12Z,15Z,18Z)-3-Oxotetracosapenta-6,9,12,15,18-enoyl-CoA | cytosol | 2.3.1.9, 2.3.1.16 | OCPOBL_18985 | -
7-methyl-3-oxo-6-octenoyl-CoA:acetyl-CoA C-acyltransferase | CoA + 7-Methyl-3-oxo-6-octenoyl-CoA ⇌ Acetyl-CoA + 5-Methylhex-4-enoyl-CoA | cytosol | 2.3.1.9, 2.3.1.16 | OCPOBL_18985 | -
3-methylcrotonyl-CoA:acetyl-CoA C-acyltransferase | CoA + 5-Methyl-3-oxo-4-hexenoyl-CoA ⇌ H+ + Acetyl-CoA + Dimethylacryloyl-CoA | cytosol | 2.3.1.9, 2.3.1.16 | OCPOBL_18985 | -
8-[(1R,2R)-3-oxo-2-{(Z)-pent-2-enyl}cyclopentyl]octanoate:NADP+ 4-oxidoreductase | NADP + OPC-8:0 ⇌ H+ + NADPH + 12-OPDA | cytosol | 1.3.1.42 | OCPOBL_02050 or OCPOBL_15855 or OCPOBL_18790 or OCPOBL_25325 | -
acetyl-CoA C-acyltransferase, putative / 3-ketoacyl-CoA thiolase, putative | CoA + 3alpha,7alpha-Dihydroxy-5beta-24-oxocholestanoyl-CoA → Propionyl-CoA + Chenodeoxyglycocholoyl-CoA | cytosol | 2.3.1.9, 2.3.1.16 | OCPOBL_18985 | -
3-ketoacyl-CoA thiolase | CoA + 3-Oxostearoyl-CoA → H+ + Acetyl-CoA + Palmitoyl-CoA | cytosol | 2.3.1.9, 2.3.1.16 | OCPOBL_18985 | -

Genes: OCPOBL_18985, OCPOBL_02050, OCPOBL_15855, OCPOBL_18790, OCPOBL_25325